One subsystem of EMBL GEMs Oceanobacillus massiliensis str N diop Ndiop, a genome-scale metabolic model of Oceanobacillus massiliensis str N diop Ndiop: 3 reactions and 3 genes.
The model file names no subsystems; reactions are grouped by the subsystem or pathway that their identifiers have in BiGG, VMH, KEGG or MetaCyc, so a group may be only a fragment of its pathway.

reaction | equation | compartment | EC | gene rule | PMID
Deoxyadenosine kinase | ATP + Deoxyadenosine => ADP + DAMP + H+ | cytosol | 2.7.1.76 | WP_010648929.1 | -
Deoxyguanosine kinase | ATP + Deoxyguanosine => ADP + DGMP + H+ | cytosol | 2.7.1.113, 2.7.1.145, 2.7.1.74 | WP_044476801.1 | -
Nucleoside diphosphate kinase  ATPIDP | ATP + IDP => ADP + ITP | cytosol | 2.7.4.6 | WP_010650669.1 | -

Subsystem: Purine metabolism